Organism: Rattus norvegicus
Category: Metabolic
Propagated by homology from PW016920

## Summary
A triglyceride (TG, triacylglycerol, TAG, or triacylglyceride) is an ester derived from glycerol and three fatty acids. Triglycerides are the main constituents of body fat in humans and other animals, as well as vegetable fat. They are also present in the blood to enable the bidirectional transference of adipose fat and blood glucose from the liver, and are a major component of human skin oils. (Wikipedia) De novo biosynthesis of triglycerides is also known as the phosphatidic acid pathway, and it is mainly associated with the liver and adipose tissue. All membrane-localized enzymes are coloured dark green in the image. First, dihydroxyacetone phosphate (or glycerone phosphate) from glycolysis is used by the cytosolic enzyme glycerol-3-phosphate dehydrogenase [NAD(+)] to synthesize sn-glycerol 3-phosphate. Second, the mitochondrial outer membrane enzyme glycerol-3-phosphate acyltransferase esterifies an acyl-group to the sn-1 position of sn-glycerol 3-phosphate to form 1-acyl-sn-glycerol 3-phosphate (lysophosphatidic acid or LPA). The next three steps are localized to the endoplasmic reticulum membrane. The enzyme 1-acyl-sn-glycerol-3-phosphate acyltransferase converts LPA into phosphatidic acid (1,2-diacyl-sn-glycerol 3-phosphate) by esterifying an acyl-group to the sn-2 position of the glycerol backbone. Next, magnesium-dependent phosphatidate phosphatase catalyzes the conversion of phosphatidic acid into diacylglycerol. Last, the enzyme diacylglycerol O-acyltransferase synthesizes triacylglycerol from diacylglycerol and a fatty acyl-CoA.

## Reactions among these elements
1. PA(18:0/16:0) + Water => DG(18:0/16:0/0:0) + Phosphate; catalysed by Phosphatidate phosphatase
2. DG(18:0/16:0/0:0) + α-Linolenoyl-CoA => TG(18:0/16:0/18:3(9Z,12Z,15Z))[iso6] + Coenzyme A; catalysed by Diacylglycerol O-acyltransferase
3. Dihydroxyacetone phosphate + NADH => Glycerol 3-phosphate + NAD; catalysed by Glycerol-3-phosphate dehydrogenase [NAD(+)], cytoplasmic
4. Stearoyl-CoA + Glycerol 3-phosphate => Coenzyme A + LysoPA(18:0/0:0); catalysed by Glycerol-3-phosphate acyltransferase (Gpat2), glycerol-3-phosphate acyltransferase

## Proteins
Glycerol-3-phosphate dehydrogenase [NAD(+)], cytoplasmic (Gpd1, Q5I0F4)

## Metabolites
Coenzyme A; DG(18:0/16:0/0:0); Dihydroxyacetone phosphate; Glycerol 3-phosphate; Hydrogen Ion; LysoPA(18:0/0:0); NAD; NADH; PA(18:0/16:0); Phosphate; Stearoyl-CoA; TG(18:0/16:0/18:3(9Z,12Z,15Z))[iso6]; Water; α-Linolenoyl-CoA

Pathway: De Novo Triacylglycerol Biosynthesis TG(18:0/16:0/18:3(9Z,12Z,15Z)) (PW168919)